# Mannose type O-glycan biosynthesis - Agaricus bisporus var. bisporus H97
KEGG pathway abv00515
Organism: Agaricus bisporus var. bisporus H97 (Eukaryotes > Fungi > Basidiomycetes > Agaricomycetes)
Derived from the reference map by orthology, which does not show that the pathway is active here.
Class: Metabolism > Glycan biosynthesis and metabolism

Biosynthesis of mammalian O-mannosyl glycans is initiated by the transfer of mannose from mannose-P-Dol to serine or threonine residue, followed by extensions with N-acetylglucosamine (GlcNAc) and galactose (Gal) to generate core M1, M2 and M3 glycans. Core M1 and M2 glycans can then be further attached by fucose residues, sialic acid terminals and sulfatded glucuroinc acid terminals. Core M3 glycan is involved in the synthesis of alpha-dystroglycan, a heavily glycosylated protein found in muscle and brain tissues. Core M3 glycan contains a tandem repeat of ribitol 5-phosphate (Rbo5P) and -alpha3-GlcA-beta3-Xyl- repeating structures. Defects of genes encoding core glycans and modified core M3 glycans are associated with various congenital diseases, such as muscular dystrophies caused by reduced O-mannosylation of alpha-dystroglycan in skeletal muscles.

Reactions
Dolichyl phosphate D-mannose + [Protein]-L-serine => (Man)1 (Ser/Thr)1. Dolichyl phosphate D-mannose + [Protein]-L-serine <=> Dolichyl phosphate + G13027 (R07620, EC 2.4.1.109). Catalysed by dolichyl-phosphate-mannose-protein mannosyltransferase: AGABI2DRAFT_205915 (AGABI2DRAFT205915), AGABI2DRAFT_67868 (AGABI2DRAFT67868), AGABI2DRAFT_205019 (AGABI2DRAFT205019).
